Organism: Bos taurus
Category: Metabolite Pathway / Metabolic
Propagated by homology from SMP0022179

## Description
A triglyceride (TG, triacylglycerol, TAG, or triacylglyceride) is an ester derived from glycerol and three fatty acids. Triglycerides are the main constituents of body fat in humans and other animals, as well as vegetable fat. They are also present in the blood to enable the bidirectional transference of adipose fat and blood glucose from the liver, and are a major component of human skin oils. (Wikipedia) De novo biosynthesis of triglycerides is also known as the phosphatidic acid pathway, and it is mainly associated with the liver and adipose tissue. All membrane-localized enzymes are coloured dark green in the image. First, dihydroxyacetone phosphate (or glycerone phosphate) from glycolysis is used by the cytosolic enzyme glycerol-3-phosphate dehydrogenase [NAD(+)] to synthesize sn-glycerol 3-phosphate. Second, the mitochondrial outer membrane enzyme glycerol-3-phosphate acyltransferase esterifies an acyl-group to the sn-1 position of sn-glycerol 3-phosphate to form 1-acyl-sn-glycerol 3-phosphate (lysophosphatidic acid or LPA). The next three steps are localized to the endoplasmic reticulum membrane. The enzyme 1-acyl-sn-glycerol-3-phosphate acyltransferase converts LPA into phosphatidic acid (1,2-diacyl-sn-glycerol 3-phosphate) by esterifying an acyl-group to the sn-2 position of the glycerol backbone. Next, magnesium-dependent phosphatidate phosphatase catalyzes the conversion of phosphatidic acid into diacylglycerol. Last, the enzyme diacylglycerol O-acyltransferase synthesizes triacylglycerol from diacylglycerol and a fatty acyl-CoA.

## Reactions among these elements
1. PA(18:1(9Z)/16:0) + Water => DG(18:1(9Z)/16:0/0:0) + Phosphate; enzyme: Phosphatidate phosphatase
2. DG(18:1(9Z)/16:0/0:0) + Stearidonoyl-CoA => TG(18:1(9Z)/16:0/18:4(6Z,9Z,12Z,15Z)) + Coenzyme A; enzyme: Diacylglycerol O-acyltransferase
3. Dihydroxyacetone phosphate + NADH => Glycerol 3-phosphate + NAD; enzyme: Glycerol-3-phosphate dehydrogenase [NAD(+)], cytoplasmic (GPD1)
4. Oleoyl-CoA + Glycerol 3-phosphate => Coenzyme A + LysoPA(18:1(9Z)/0:0); enzyme: Glycerol-3-phosphate acyltransferase (GNPAT), glycerol-3-phosphate acyltransferase

## Proteins
Glycerol-3-phosphate dehydrogenase [NAD(+)], cytoplasmic (GPD1, Q5EA88)

## Metabolites
Coenzyme A; DG(18:1(9Z)/16:0/0:0); Dihydroxyacetone phosphate; Glycerol 3-phosphate; Hydrogen Ion; LysoPA(18:1(9Z)/0:0); NAD; NADH; Oleoyl-CoA; PA(18:1(9Z)/16:0); Phosphate; Stearidonoyl-CoA; TG(18:1(9Z)/16:0/18:4(6Z,9Z,12Z,15Z)); Water

## References
PMID 16305752, PMID 16276094, PMID 11860120, PMID 19393038, PMID 11827942, PMID 12077321

Pathway: De Novo Triacylglycerol Biosynthesis TG(18:1(9Z)/16:0/18:4(6Z,9Z,12Z,15Z)) (SMP0155020)